. (ModelSEED/MicrobiomeNotebooks): Peptidoglycan biosynthesis
Organism: Oscillibacter sp. KLE 1728
7 reactions and 6 genes.
The model file names no subsystems; reactions are grouped by the subsystem or pathway that their identifiers have in BiGG, VMH, KEGG or MetaCyc, so a group may be only a fragment of its pathway.

1. UDP-N-acetylmuramoyl-L-alanyl-D-glutamyl-L-lysine:alanyl-D-alanine, EC 6.3.2.10
   ATP + Ala-Ala + UDP-N-acetylmuramoyl-L-alanyl-gamma-D-glutamyl-L-lysine => ADP + Phosphate + H+ + UDPMurAc(oyl-L-Ala-D-gamma-Glu-L-Lys-D-Ala-D-Ala)  (cytosol)
   Genes: NMLDCG_17710

2. UDPMurAc(oyl-L-Ala-D-gamma-Glu-L-Lys-D-Ala-D-Ala):undecaprenyl-phosphate phospho-N-acetylmuramoyl-pentapeptide-transferase, EC 2.7.8.13
   Undecaprenylphosphate + UDPMurAc(oyl-L-Ala-D-gamma-Glu-L-Lys-D-Ala-D-Ala) <=> UMP + MurAc(oyl-L-Ala-D-gamma-Glu-L-Lys-D-Ala-D-Ala)-diphospho- undecaprenol  (cytosol)
   Genes: NMLDCG_10975 or NMLDCG_16030

3. UDP-N-acetylmuramoyl-L-alanyl-gamma-D-glutamyl-meso-2,6-diaminopimeloyl-D-alanyl-D-alanine:undecaprenyl-phosphate phospho-N-acetylmuramoyl-pentapeptide-transferase, EC 2.7.8.13
   Undecaprenylphosphate + UDP-N-acetylmuramoyl-L-alanyl-D-glutamyl-6-carboxy-L-lysyl-D-alanyl- D-alanine <=> UMP + Undecaprenyl-diphospho-N-acetylmuramoyl-L-alanyl-D-glutamyl-meso-2-6-diaminopimeloyl-D-alanyl-D-alanine  (cytosol)
   Genes: NMLDCG_10975 or NMLDCG_16030

4. UDP-N-acetyl-D-glucosamine:undecaprenyl-diphospho-N-acetylmuramoyl-L-alanyl-gamma-D-glutamyl-meso-2,6-diaminopimeloyl-D-alanyl-D-alanine 4-beta-N-acetylglucosaminlytransferase, EC 2.4.1.227
   UDP-N-acetylglucosamine + Undecaprenyl-diphospho-N-acetylmuramoyl-L-alanyl-D-glutamyl-meso-2-6-diaminopimeloyl-D-alanyl-D-alanine <=> UDP + Undecaprenyl-diphospho-N-acetylmuramoyl--N-acetylglucosamine-L-ala-D-glu-meso-2-6-diaminopimeloyl-D-ala-D-ala  (cytosol)
   Genes: NMLDCG_10985

5. UDP-N-acetyl-D-glucosamine:N-acetyl-alpha-D-muramyl(oyl-L-Ala-gamma-D-Glu-L-Lys-D-Ala-D-Ala)-diphosphoundecaprenol 4-beta-N-acetylglucosaminlytransferase, EC 2.4.1.227
   UDP-N-acetylglucosamine + MurAc(oyl-L-Ala-D-gamma-Glu-L-Lys-D-Ala-D-Ala)-diphospho- undecaprenol <=> UDP + Undecaprenyl-diphospho-N-acetylmuramoyl-(N-acetylglucosamine)-L-alanyl-gamma-D-glutamyl-L-lysyl-D-alanyl-D-alanine  (cytosol)
   Genes: NMLDCG_10985

6. Undecaprenyl-diphospho-N-acetylmuramoyl-(N-acetylglucosamine)-L-alanyl-gamma-D-glutamyl-L-lysyl-D-alanyl-D-alanine:ammonia ligase (ADP-forming), EC 6.3.5.-
   ATP + NH3 + Undecaprenyl-diphospho-N-acetylmuramoyl-(N-acetylglucosamine)-L-alanyl-gamma-D-glutamyl-L-lysyl-D-alanyl-D-alanine => ADP + Phosphate + H+ + Undecaprenyl-diphospho-N-acetylmuramoyl-(N-acetylglucosamine)-L-alanyl-D-isoglutaminyl-L-lysyl-D-alanyl-D-alanine  (cytosol)
   Genes: NMLDCG_00570

7. Undecaprenyl-diphosphate phosphohydrolase, EC 3.6.1.27
   H2O + Bactoprenyl diphosphate => Phosphate + 2 H+ + Undecaprenylphosphate  (cytosol)
   Genes: NMLDCG_00380

Genes: NMLDCG_10985, NMLDCG_10975, NMLDCG_16030, NMLDCG_00570, NMLDCG_17710, NMLDCG_00380